Reactions with no subsystem in Thermomicrobium roseum (strain ATCC 27502 / DSM 5159 / P-2) (part 2 of 5)
Subsystem of Path2Models BMID000000140558, a genome-scale metabolic model of Thermomicrobium roseum (strain ATCC 27502 / DSM 5159 / P-2). It holds 672 reactions and 416 genes.

reaction | equation | compartment | EC | gene rule | PMID
MNXR57817_i: hydrogen:(acceptor) oxidoreductase | AH2 <-> an oxidized electron acceptor + H2 | intracellular | 1.12.1.2, 1.12.2.1, 1.12.99.6 | MetaCyc_GI0S_1865_MONOMER | -
MNXR62680_i | AH2 + (2E)-3-[(3aS,4S,5R,7aS)-5-hydroxy-7a-methyl-1-oxo-octahydro-1H-inden-4-yl]prop-2-enoyl-CoA <-> 5-hydroxy-3-[(3aS,4S,5R,7aS)-7a-methyl-1,5-dioxo-octahydro-1H-inden-4-yl]propanoyl-CoA + an oxidized electron acceptor | intracellular | 1.3.99.- | MetaCyc_GI0S_1328_MONOMER | -
MNXR22342_i | H(+) + NADPH + 3-[(3aS,4S,7aS)-7a-methyl-1,5-dioxo-octahydro-1H-inden-4-yl]propanoyl-CoA <-> 5-hydroxy-3-[(3aS,4S,5R,7aS)-7a-methyl-1,5-dioxo-octahydro-1H-inden-4-yl]propanoyl-CoA + NADP(+) | intracellular | 1.1.1.145 | - | -
MNXR62989_i | H(+) + NADPH + 3-oxo-docosapentaenoyl-CoA <-> NADP(+) + 3-hydroxy-docosapentaenoyl-CoA | intracellular | 1.1.1.100 | MetaCyc_GI0S_296_MONOMER or MetaCyc_GI0S_1980_MONOMER or MetaCyc_GI0S_2198_MONOMER or MetaCyc_GI0S_1607_MONOMER | -
MNXR23861_i | H(+) + NADPH + an acetoacetyl-[acp] <-> NADP(+) + a (R)-3-hydroxybutanoyl-[acp] | intracellular | 1.1.1.100 | MetaCyc_GI0S_296_MONOMER or MetaCyc_GI0S_1980_MONOMER or MetaCyc_GI0S_2198_MONOMER or MetaCyc_GI0S_1607_MONOMER | -
MNXR20006_i | H2O + a crotonyl-[acp] <-> a (R)-3-hydroxybutanoyl-[acp] | intracellular | 4.2.1.59 | - | -
MNXR62733_i | H(+) + NADPH + 3-oxo-eicosatrienoyl-CoA <-> NADP(+) + 3-hydroxy-eicosatrienoyl-CoA | intracellular | 1.1.1.100 | MetaCyc_GI0S_296_MONOMER or MetaCyc_GI0S_1980_MONOMER or MetaCyc_GI0S_2198_MONOMER or MetaCyc_GI0S_1607_MONOMER | -
MNXR64086_i | H(+) + a cis-delta17-3-oxo-C36:1-[acp] + NADPH <-> a cis-delta17-3-hydroxyC36:1-[acp] + NADP(+) | intracellular | 1.1.1.100 | MetaCyc_GI0S_1980_MONOMER or MetaCyc_GI0S_2198_MONOMER or MetaCyc_GI0S_1607_MONOMER | -
MNXR23864_i | H(+) + NADPH + a 3-oxo-hexanoyl-[acp] <-> an (R)-3-hydroxyhexanoyl-[acp] + NADP(+) | intracellular | 1.1.1.100 | MetaCyc_GI0S_1980_MONOMER or MetaCyc_GI0S_2198_MONOMER or MetaCyc_GI0S_1607_MONOMER | -
MNXR23865_i | H2O + a trans hex-2-enoyl-[acp] <-> an (R)-3-hydroxyhexanoyl-[acp] | intracellular | 4.2.1.59 | - | -
MNXR20969_i | H(+) + a 3-oxo-cis-Δ9-hexadecenoyl-[acp] + NADPH <-> a 3R-hydroxy cis Δ9-hexadecenoyl-[acp] + NADP(+) | intracellular | 1.1.1.100 | MetaCyc_GI0S_1980_MONOMER or MetaCyc_GI0S_2198_MONOMER or MetaCyc_GI0S_1607_MONOMER | -
MNXR20970_i | a 3R-hydroxy cis Δ9-hexadecenoyl-[acp] <-> a trans-Δ3-cis-Δ9-hexadecenoyl-[acp] + H2O | intracellular | 4.2.1.59 | - | -
MNXR20971_i | H(+) + a trans-Δ3-cis-Δ9-hexadecenoyl-[acp] + NADPH <-> NADP(+) + a palmitoleoyl-[acp] | intracellular | 1.3.1.10 | - | -
MNXR36778_i | a 3-oxo-cis-vaccenoyl-[acp] + CO(2) + holo-[acyl-carrier protein] <-> a palmitoleoyl-[acp] + a malonyl-[acp] | intracellular | 2.3.1.179 | MetaCyc_GI0S_2415_MONOMER | -
MNXR37888_i | H2O + a palmitoleoyl-[acp] <-> H(+) + holo-[acyl-carrier protein] + palmitoleate | intracellular | 3.1.2.14 | - | -
MNXR64088_i | a cis,cis-delta5,17-C36:2-[acp] + a malonyl-[acp] <-> a cis,cis-delta7,19-3-oxo-C38:2-[acp] + CO(2) + holo-[acyl-carrier protein] | intracellular | 2.3.1.179 | MetaCyc_GI0S_2415_MONOMER | -
MNXR64040_i | H(+) + a cis,cis-delta7,19-3-oxo-C38:2-[acp] + NADPH <-> a cis,cis-delta7,19-3-hydroxyC38:2-[acp] + NADP(+) | intracellular | 1.1.1.100 | MetaCyc_GI0S_296_MONOMER or MetaCyc_GI0S_1980_MONOMER or MetaCyc_GI0S_2198_MONOMER or MetaCyc_GI0S_1607_MONOMER | -
MNXR62742_i | H(+) + NADPH + a 3-oxo-docosapentaenoyl [acp] <-> NADP(+) + 3R-hydroxy-docosapentaenoyl [acp] | intracellular | 1.1.1.100 | MetaCyc_GI0S_1980_MONOMER or MetaCyc_GI0S_2198_MONOMER or MetaCyc_GI0S_1607_MONOMER | -
MNXR64080_i | H(+) + a cis-delta5-3-oxo-C24:1-[acp] + NADPH <-> a cis-delta5-3-hydroxyC24:1-[acp] + NADP(+) | intracellular | 1.1.1.100 | MetaCyc_GI0S_1980_MONOMER or MetaCyc_GI0S_2198_MONOMER or MetaCyc_GI0S_1607_MONOMER | -
MNXR23932_i | H(+) + a 3-oxo-stearoyl-[acp] + NADPH <-> a (R)-3-hydroxystearoyl-[acp] + NADP(+) | intracellular | 1.1.1.100 | MetaCyc_GI0S_1980_MONOMER or MetaCyc_GI0S_2198_MONOMER or MetaCyc_GI0S_1607_MONOMER | -
MNXR23933_i | a trans-octadec-2-enoyl-[acp] + H2O <-> a (R)-3-hydroxystearoyl-[acp] | intracellular | 4.2.1.59 | - | -
MNXR64017_i | H(+) + a cis,cis-delta15,33-3-oxo-C52:2-[acp] + NADPH <-> a cis,cis-delta15,33-3-hydroxy C52:2-[acp] + NADP(+) | intracellular | 1.1.1.100 | MetaCyc_GI0S_296_MONOMER or MetaCyc_GI0S_1980_MONOMER or MetaCyc_GI0S_2198_MONOMER or MetaCyc_GI0S_1607_MONOMER | -
MNXR64024_i | H(+) + a cis,cis-delta5,23-3-oxo-C42:2-[acp] + NADPH <-> a cis,cis-delta5,23-3-hydroxyC42:2-[acp] + NADP(+) | intracellular | 1.1.1.100 | MetaCyc_GI0S_296_MONOMER or MetaCyc_GI0S_1980_MONOMER or MetaCyc_GI0S_2198_MONOMER or MetaCyc_GI0S_1607_MONOMER | -
MNXR24442_i | NADPH + a 3-oxo-behenoyl-[acp] <-> NADP(+) + a (R)-3-hydroxybehenoyl-[acp] | intracellular | 1.1.1.100 | MetaCyc_GI0S_1980_MONOMER or MetaCyc_GI0S_2198_MONOMER or MetaCyc_GI0S_1607_MONOMER or MetaCyc_GI0S_296_MONOMER | -
MNXR24505_i | H2O + a trans-docos-2-enoyl-[acp] <-> a (R)-3-hydroxybehenoyl-[acp] | intracellular | 4.2.1.- | - | -
MNXR19616_i | H(+) + NADPH + a 3-oxoacyl-[acp] <-> NADP(+) + a (3R)-3-hydroxyacyl-[acyl-carrier protein] | intracellular | 1.1.1.100 | MetaCyc_GI0S_296_MONOMER or MetaCyc_GI0S_1980_MONOMER or MetaCyc_GI0S_2198_MONOMER or MetaCyc_GI0S_1607_MONOMER | -
MNXR19611_i | H2O + a trans-2-enoyl-[acyl-carrier protein] <-> a (3R)-3-hydroxyacyl-[acyl-carrier protein] | intracellular | 4.2.1.59 | MetaCyc_GI0S_656_MONOMER | -
MNXR21510_i | H(+) + a 3-oxo-pimelyl-[acp] methyl ester + NADPH <-> a 3R-hydroxypimelyl-[acp] methyl ester + NADP(+) | intracellular | 1.1.1.100 | MetaCyc_GI0S_296_MONOMER | -
MNXR64074_i | H(+) + a cis,cis-delta21,39-3-oxo-C58:2-[acp] + NADPH <-> a cis,cis-delta21,39-3-hydroxyC58:2-[acp] + NADP(+) | intracellular | 1.1.1.100 | MetaCyc_GI0S_296_MONOMER or MetaCyc_GI0S_1980_MONOMER or MetaCyc_GI0S_2198_MONOMER or MetaCyc_GI0S_1607_MONOMER | -
MNXR64085_i | H(+) + a cis,cis-delta11,29-3-oxo-C48:2-[acp] + NADPH <-> a cis,cis-delta11,29-3-hydroxy C48:2-[acp] + NADP(+) | intracellular | 1.1.1.100 | MetaCyc_GI0S_296_MONOMER or MetaCyc_GI0S_1980_MONOMER or MetaCyc_GI0S_2198_MONOMER or MetaCyc_GI0S_1607_MONOMER | -
MNXR64091_i | H(+) + a cis,cis-delta19,31-3-oxo-C50:2-[acp] + NADPH <-> a cis,cis-delta19,31-3-hydroxyC50:2-[acp] + NADP(+) | intracellular | 1.1.1.100 | MetaCyc_GI0S_296_MONOMER or MetaCyc_GI0S_1980_MONOMER or MetaCyc_GI0S_2198_MONOMER or MetaCyc_GI0S_1607_MONOMER | -
MNXR20965_i | H(+) + a 3-oxo-cis-Δ7-tetradecenoyl-[acp] + NADPH <-> a 3R-hydroxy cis Δ7-tetradecenoyl-[acp] + NADP(+) | intracellular | 1.1.1.100 | MetaCyc_GI0S_296_MONOMER or MetaCyc_GI0S_1980_MONOMER or MetaCyc_GI0S_2198_MONOMER or MetaCyc_GI0S_1607_MONOMER | -
MNXR20966_i | a 3R-hydroxy cis Δ7-tetradecenoyl-[acp] <-> a trans-Δ3-cis-Δ7-tetradecenoyl-[acp] + H2O | intracellular | 4.2.1.59 | - | -
MNXR20967_i | H(+) + a trans-Δ3-cis-Δ7-tetradecenoyl-[acp] + NADPH <-> a cis-Δ7-tetradecenoyl-[acp] + NADP(+) | intracellular | 1.3.1.10 | - | -
MNXR37316_i | a 3-oxo-cis-Δ9-hexadecenoyl-[acp] + CO(2) + holo-[acyl-carrier protein] <-> a cis-Δ7-tetradecenoyl-[acp] + a malonyl-[acp] | intracellular | 2.3.1.41 | MetaCyc_GI0S_790_MONOMER or MetaCyc_GI0S_1609_MONOMER | -
MNXR64071_i | a malonyl-[acp] + a cis,cis-delta19-37-C56:2-[acp] <-> a cis,cis-delta21,39-3-oxo-C58:2-[acp] + CO(2) + holo-[acyl-carrier protein] | intracellular | 2.3.1.179 | MetaCyc_GI0S_2415_MONOMER | -
MNXR64082_i | a cis,cis-delta11,29-3-oxo-C48:2-[acp] + CO(2) + holo-[acyl-carrier protein] <-> a cis,cis-delta9,27-C46:2-[acp] + a malonyl-[acp] | intracellular | 2.3.1.179 | MetaCyc_GI0S_2415_MONOMER | -
MNXR64069_i | a cis,cis-delta7,25-C44:2-[acp] + a malonyl-[acp] <-> a cis,cis-delta9,27-3-oxo-C46:2-[acp] + CO(2) + holo-[acyl-carrier protein] | intracellular | 2.3.1.179 | MetaCyc_GI0S_2415_MONOMER | -
MNXR64073_i | H(+) + a cis,cis-delta9,27-3-oxo-C46:2-[acp] + NADPH <-> a cis,cis-delta9,27-3-hydroxyC46:2-[acp] + NADP(+) | intracellular | 1.1.1.100 | MetaCyc_GI0S_296_MONOMER or MetaCyc_GI0S_1980_MONOMER or MetaCyc_GI0S_2198_MONOMER or MetaCyc_GI0S_1607_MONOMER | -
MNXR23892_i | H(+) + a 3-oxo-cis-vaccenoyl-[acp] + NADPH <-> a (R)-3-hydroxy-cis-vaccenoyl-[acp] + NADP(+) | intracellular | 1.1.1.100 | MetaCyc_GI0S_296_MONOMER | -
MNXR23893_i | a (R)-3-hydroxy-cis-vaccenoyl-[acp] <-> a cis-vaccen-2-enoyl-[acp] + H2O | intracellular | 4.2.1.59 | - | -
MNXR64031_i | H(+) + a cis,cis-delta13,25-3-oxo-C44:2-[acp] + NADPH <-> a cis,cis-delta13,25-3-hydroxyC44:2-[acp] + NADP(+) | intracellular | 1.1.1.100 | MetaCyc_GI0S_296_MONOMER or MetaCyc_GI0S_1980_MONOMER or MetaCyc_GI0S_2198_MONOMER or MetaCyc_GI0S_1607_MONOMER | -
MNXR64012_i | H(+) + a cis-delta19-3-oxo-C38:1-[acp] + NADPH <-> a cis-delta19-3-hydroxyC38:1-[acp] + NADP(+) | intracellular | 1.1.1.100 | MetaCyc_GI0S_296_MONOMER | -
MNXR64043_i | H(+) + a cis-delta21-3-oxo-C40:1-[acp] + NADPH <-> a cis-delta21-3-hydroxyC40:1-[acp] + NADP(+) | intracellular | 1.1.1.100 | MetaCyc_GI0S_296_MONOMER | -
MNXR23882_i | H(+) + NADPH + a 3-oxo-palmitoyl-[acp] <-> an (R)-3-hydroxypalmitoyl-[acp] + NADP(+) | intracellular | 1.1.1.100 | MetaCyc_GI0S_296_MONOMER | -
MNXR20008_i | H2O + a trans hexadecenoyl-[acp] <-> an (R)-3-hydroxypalmitoyl-[acp] | intracellular | 4.2.1.59 | - | -
MNXR64021_i | H(+) + a cis-delta11-3-oxo-C30:1-[acp] + NADPH <-> a cis-delta11-3-hydroxyC30:1-[acp] + NADP(+) | intracellular | 1.1.1.100 | MetaCyc_GI0S_296_MONOMER | -
MNXR64035_i | H(+) + a cis-delta9-3-oxo-C28:1-[acp] + NADPH <-> a cis-delta9-3-hydroxyC28:1-[acp] + NADP(+) | intracellular | 1.1.1.100 | MetaCyc_GI0S_296_MONOMER | -
MNXR21506_i | H(+) + a 3-oxo-glutaryl-[acp] methyl ester + NADPH <-> a 3R-hydroxyglutaryl-[acp] methyl ester + NADP(+) | intracellular | 1.1.1.100 | MetaCyc_GI0S_296_MONOMER | -
MNXR23888_i | H(+) + a 3-oxo-petroslinoyl-[acp] + NADPH <-> a (R)-3-hydroxypetroselinoyl-[acp] + NADP(+) | intracellular | 1.1.1.100 | MetaCyc_GI0S_296_MONOMER | -
MNXR23889_i | a petrosel-2-enoyl-[acp] + H2O <-> a (R)-3-hydroxypetroselinoyl-[acp] | intracellular | 4.2.1.- | - | -
MNXR64039_i | H(+) + a cis-delta13-3-oxo-C32:1-[acp] + NADPH <-> a cis-delta13-3-hydroxyC32:1-[acp] + NADP(+) | intracellular | 1.1.1.100 | MetaCyc_GI0S_296_MONOMER | -
MNXR64051_i | H(+) + a cis-delta15-3-oxo-C34:1-[acp] + NADPH <-> a cis-delta15-3-hydroxyC34:1-[acp] + NADP(+) | intracellular | 1.1.1.100 | MetaCyc_GI0S_296_MONOMER | -
MNXR64059_i | H(+) + a cis,cis-delta19,37-3-oxo-C56:2-[acp] + NADPH <-> a cis,cis-delta19,37-3-hydroxy-C56:2-[acp] + NADP(+) | intracellular | 1.1.1.100 | MetaCyc_GI0S_296_MONOMER or MetaCyc_GI0S_1980_MONOMER or MetaCyc_GI0S_2198_MONOMER or MetaCyc_GI0S_1607_MONOMER | -
MNXR64065_i | H(+) + a cis,cis-delta15,27-3-oxo-C46:2-[acp] + NADPH <-> a cis,cis-delta15,27-3-hydroxyC46:2-[acp] + NADP(+) | intracellular | 1.1.1.100 | MetaCyc_GI0S_296_MONOMER or MetaCyc_GI0S_1980_MONOMER or MetaCyc_GI0S_2198_MONOMER or MetaCyc_GI0S_1607_MONOMER | -
MNXR64052_i | H(+) + a cis-delta7-3-oxo-C26:1-[acp] + NADPH <-> a cis-delta7-3-hydroxyC26:1-[acp] + NADP(+) | intracellular | 1.1.1.100 | MetaCyc_GI0S_296_MONOMER | -
MNXR23878_i | H(+) + NADPH + a 3-oxo-myristoyl-[acp] <-> NADP(+) + an (3R)-3-hydroxymyristoyl-[acp] | intracellular | 1.1.1.100 | MetaCyc_GI0S_296_MONOMER | -
MNXR23879_i | H2O + a trans tetradec-2-enoyl-[acp] <-> an (3R)-3-hydroxymyristoyl-[acp] | intracellular | 4.2.1.59 | - | -
MNXR24130_i | H(+) + a 3-oxo-cis-Δ5-dodecenoyl-[acp] + NADPH <-> a 3R-hydroxy cis Δ5-dodecenoyl-[acp] + NADP(+) | intracellular | 1.1.1.100 | MetaCyc_GI0S_296_MONOMER or MetaCyc_GI0S_1980_MONOMER or MetaCyc_GI0S_2198_MONOMER or MetaCyc_GI0S_1607_MONOMER | -
MNXR24131_i | a trans-Δ3-cis-Δ5-dodecenoyl-[acp] + H2O <-> a 3R-hydroxy cis Δ5-dodecenoyl-[acp] | intracellular | 4.2.1.59 | - | -
MNXR23868_i | H(+) + NADPH + a 3-oxo-octanoyl-[acp] <-> a (R)-3-hydroxyoctanoyl-[acp] + NADP(+) | intracellular | 1.1.1.100 | MetaCyc_GI0S_296_MONOMER | -
MNXR20007_i | H2O + a trans oct-2-enoyl-[acp] <-> a (R)-3-hydroxyoctanoyl-[acp] | intracellular | 4.2.1.59 | - | -
MNXR64037_i | H(+) + a cis,cis-delta9,21-3-oxo-C40:2-[acp] + NADPH <-> a cis,cis-delta9,21-3-hydroxyC40:2-[acp] + NADP(+) | intracellular | 1.1.1.100 | MetaCyc_GI0S_296_MONOMER or MetaCyc_GI0S_1980_MONOMER or MetaCyc_GI0S_2198_MONOMER or MetaCyc_GI0S_1607_MONOMER | -
MNXR7089_i: Secondary alcohol:NADP+ oxidoreductase | H(+) + NADPH + ketone <-> a secondary alcohol + NADP(+) | intracellular | 1.1.1.184 | MetaCyc_GI0S_2055_MONOMER | -
MNXR8926_i: Secondary_alcohol:NAD+ oxidoreductase | H(+) + NADH(2-) + ketone <-> a secondary alcohol + NAD(+) | intracellular | 1.1.1.1, 1.1.1.- | MetaCyc_GI0S_579_MONOMER or MetaCyc_GI0S_1929_MONOMER or MetaCyc_GI0S_2354_MONOMER or MetaCyc_GI0S_2507_MONOMER or MetaCyc_GI0S_2722_MONOMER | -
MNXR20269_i | H(+) + NADH(2-) + a D-threo-aldono-1,5-lactone <-> a D-threo-aldose + NAD(+) | intracellular | 1.1.1.122 | MetaCyc_GI0S_244_MONOMER | -
MNXR32040_i: (S)-3-methyl-2-oxopentanoate:NAD+ 2-oxidoreductase (CoA-methylbutanoylating) | CoA + (S)-3-methyl-2-oxovalerate + NAD(+) <-> NADH(2-) + CO(2) + 2-methylbutanoyl-CoA | intracellular | 1.2.1.-, 1.2.1.25 | MetaCyc_GI0S_1481_MONOMER | -
MNXR37192_i | 2-methylbutanoyl-CoA + an [apo BCAA dehydrogenase E2 protein] N6-dihydrolipoyl-L-lysine <-> [lipoamide acyltransferase] N6-S-[2-methylbutanoyl]dihydrolipoyl-L-lysine + CoA | intracellular | 2.3.1.168 | - | -
MNXR20554_i | (S)-3-methyl-2-oxovalerate + an [apo BCAA dehydrogenase E2 protein] N6-lipoyl-L-lysine <-> [lipoamide acyltransferase] N6-S-[2-methylbutanoyl]dihydrolipoyl-L-lysine + CO(2) | intracellular | 1.2.4.4 | MetaCyc_GI0S_1481_MONOMER | -
MNXR64016_i | a cis,cis-delta13,31-C50:2-[acp] + a malonyl-[acp] <-> a cis,cis-delta15,33-3-oxo-C52:2-[acp] + CO(2) + holo-[acyl-carrier protein] | intracellular | 2.3.1.179 | MetaCyc_GI0S_2415_MONOMER | -
MNXR64070_i | a cis,cis-delta11,23-3-oxo-C42:2-[acp] + CO(2) + holo-[acyl-carrier protein] <-> a cis,cis-delta9,21-C40:2-[acp] + a malonyl-[acp] | intracellular | 2.3.1.179 | MetaCyc_GI0S_2415_MONOMER | -
MNXR64081_i | a cis,cis-delta3,21-C40:2-[acp] + a malonyl-[acp] <-> a cis,cis-delta5,23-3-oxo-C42:2-[acp] + CO(2) + holo-[acyl-carrier protein] | intracellular | 2.3.1.179 | MetaCyc_GI0S_2415_MONOMER | -
MNXR64090_i | a cis,cis-delta15,33-C52:2-[acp] + a malonyl-[acp] <-> a cis,cis-delta17,35-3-oxo-C54:2-[acp] + CO(2) + holo-[acyl-carrier protein] | intracellular | 2.3.1.179 | MetaCyc_GI0S_2415_MONOMER | -
MNXR64025_i | H(+) + a cis,cis-delta17,35-3-oxo-C54:2-[acp] + NADPH <-> a cis,cis-delta17,35-3-hydroxyC54:2-[acp] + NADP(+) | intracellular | 1.1.1.100 | MetaCyc_GI0S_296_MONOMER or MetaCyc_GI0S_1980_MONOMER or MetaCyc_GI0S_2198_MONOMER or MetaCyc_GI0S_1607_MONOMER | -
MNXR23871_i | H(+) + NADPH + a 3-oxo-decanoyl-[acp] <-> NADP(+) + an (R)-3-hydroxydecanoyl-[acp] | intracellular | 1.1.1.100 | MetaCyc_GI0S_296_MONOMER | -
MNXR20342_i | H2O + a trans-Δ2-decenoyl-[acp] <-> an (R)-3-hydroxydecanoyl-[acp] | intracellular | 4.2.1.59 | - | -
MNXR64058_i | H(+) + a cis,cis-delta5,17-3-oxo-C36:2-[acp] + NADPH <-> a cis,cis-delta5,17-3-hydroxyC36:2[acp] + NADP(+) | intracellular | 1.1.1.100 | MetaCyc_GI0S_296_MONOMER or MetaCyc_GI0S_1980_MONOMER or MetaCyc_GI0S_2198_MONOMER or MetaCyc_GI0S_1607_MONOMER | -
MNXR23874_i | H(+) + NADPH + a 3-oxo-dodecanoyl-[acp] <-> a (R)-3-hydroxydodecanoyl-[acp] + NADP(+) | intracellular | 1.1.1.100 | MetaCyc_GI0S_296_MONOMER | -
MNXR23875_i | H2O + a trans dodec-2-enoyl-[acp] <-> a (R)-3-hydroxydodecanoyl-[acp] | intracellular | 4.2.1.59 | - | -
MNXR64075_i | H(+) + a cis,cis-delta11,23-3-oxo-C42:2-[acp] + NADPH <-> a cis,cis-delta11,23-3-hydroxyC42:2-[acp] + NADP(+) | intracellular | 1.1.1.100 | MetaCyc_GI0S_296_MONOMER or MetaCyc_GI0S_1980_MONOMER or MetaCyc_GI0S_2198_MONOMER or MetaCyc_GI0S_1607_MONOMER | -
MNXR37828_i | 3 H(+) + NADP(+) + divinyl protochlorophyllide a <-> NADPH + 131-oxo-magnesium-protoporphyrin IX 13-monomethyl ester | intracellular | 1.14.13.- | - | -
MNXR37827_i | 3 H(+) + NADP(+) + 131-oxo-magnesium-protoporphyrin IX 13-monomethyl ester <-> NADPH + 131-hydroxy-magnesium-protoporphyrin IX 13-monomethyl ester | intracellular | 1.14.13.- | - | -
MNXR52397_i | H2O + NADPH + magnesium-protoporphyrin IX 13-monomethyl ester <-> 3 H(+) + NADP(+) + 131-hydroxy-magnesium-protoporphyrin IX 13-monomethyl ester | intracellular | 1.14.13.- | - | -
RXN-14023 | glycolaldehyde + H(+) + NADPH <-> ethylene glycol + NADP(+) | intracellular | - | MetaCyc_GI0S_2036_MONOMER or MetaCyc_GI0S_1812_MONOMER | -
MNXR62516_i | H(+) + H(+) + apo-4'-lycopenoate + NADPH <-> apo-4'-lycopenal + H2O + NADP(+) | intracellular | 1.2.1.- | MetaCyc_GI0S_2036_MONOMER or MetaCyc_GI0S_1812_MONOMER | -
MNXR5632_i | H(+) + oxalatosuccinate(3-) + NADPH <-> D-threo-isocitrate(3-) + NADP(+) | intracellular | 1.1.1.-, 1.1.1.42 | MetaCyc_GI0S_642_MONOMER | -
MNXR3069_i | D-threo-isocitrate(3-) + NADP(+) <-> CO(2) + 2-oxoglutarate + NADPH | intracellular | 1.1.1.42 | MetaCyc_GI0S_642_MONOMER | -
MNXR64030_i | a cis,cis-delta3,15-C34:2-[acp] + a malonyl-[acp] <-> a cis,cis-delta5,17-3-oxo-C36:2-[acp] + CO(2) + holo-[acyl-carrier protein] | intracellular | 2.3.1.179 | MetaCyc_GI0S_2415_MONOMER | -
MNXR64046_i | a cis,cis-delta11,23-C42:2-[acp] + a malonyl-[acp] <-> a cis,cis-delta13,25-3-oxo-C44:2-[acp] + CO(2) + holo-[acyl-carrier protein] | intracellular | 2.3.1.179 | MetaCyc_GI0S_2415_MONOMER | -
MNXR64060_i | a cis,cis-delta13,25-C44:2-[acp] + a malonyl-[acp] <-> a cis,cis-delta15,27-3-oxo-C46:2-[acp] + CO(2) + holo-[acyl-carrier protein] | intracellular | 2.3.1.179 | MetaCyc_GI0S_2415_MONOMER | -
MNXR64087_i | a cis,cis-delta17,29-C48:2-[acp] + a malonyl-[acp] <-> a cis,cis-delta19,31-3-oxo-C50:2-[acp] + CO(2) + holo-[acyl-carrier protein] | intracellular | 2.3.1.179 | MetaCyc_GI0S_2415_MONOMER | -
MNXR64055_i | a cis,cis-delta17,35-C54:2-[acp] + a malonyl-[acp] <-> a cis,cis-delta19,37-3-oxo-C56:2-[acp] + CO(2) + holo-[acyl-carrier protein] | intracellular | 2.3.1.179 | MetaCyc_GI0S_2415_MONOMER | -
MNXR64023_i | a cis,cis-delta7,19-C38:2-[acp] + a malonyl-[acp] <-> a cis,cis-delta9,21-3-oxo-C40:2-[acp] + CO(2) + holo-[acyl-carrier protein] | intracellular | 2.3.1.179 | MetaCyc_GI0S_2415_MONOMER | -
MNXR37884_i | CO(2) + a 3-oxo-myristoyl-[acp] + holo-[acyl-carrier protein] <-> a dodecanoyl-[acp] + a malonyl-[acp] | intracellular | 2.3.1.41 | MetaCyc_GI0S_790_MONOMER or MetaCyc_GI0S_1609_MONOMER | -
MNXR37881_i | CO(2) + a 3-oxo-octanoyl-[acp] + holo-[acyl-carrier protein] <-> a malonyl-[acp] + a hexanoyl-[acp] | intracellular | 2.3.1.41 | MetaCyc_GI0S_790_MONOMER or MetaCyc_GI0S_1609_MONOMER | -
MNXR24531_i | CoA + CO(2) + a 3-oxo-behenoyl-[acp] <-> icosanoyl-CoA(4-) + a malonyl-[acp] | intracellular | 2.3.1.41 | MetaCyc_GI0S_525_MONOMER or MetaCyc_GI0S_790_MONOMER or MetaCyc_GI0S_1609_MONOMER | -
MNXR37882_i | CO(2) + a 3-oxo-decanoyl-[acp] + holo-[acyl-carrier protein] <-> an octanoyl-[acp] + a malonyl-[acp] | intracellular | 2.3.1.41 | MetaCyc_GI0S_790_MONOMER or MetaCyc_GI0S_1609_MONOMER | -
MNXR63794_i | H(+) + an octanoyl-[acp] + malonyl-CoA <-> CoA + CO(2) + a 3-oxo-decanoyl-[acp] | intracellular | 2.3.1.41 | MetaCyc_GI0S_790_MONOMER or MetaCyc_GI0S_1609_MONOMER | -
MNXR22886_i | H(+) + 3-methyl-2-oxobutanoate <-> CO(2) + isobutyraldehyde | intracellular | 4.1.1.72 | - | -
MNXR63156_i | H(+) + NADH(2-) + isobutyryl-CoA <-> CoA + isobutyraldehyde + NAD(+) | intracellular | 1.2.1.10 | MetaCyc_GI0S_1381_MONOMER | -
MNXR22890_i | H(+) + NADH(2-) + isobutyraldehyde <-> isobutanol + NAD(+) | intracellular | 1.1.1.1 | MetaCyc_GI0S_579_MONOMER or MetaCyc_GI0S_1929_MONOMER or MetaCyc_GI0S_2354_MONOMER or MetaCyc_GI0S_2507_MONOMER or MetaCyc_GI0S_2722_MONOMER | -
MNXR64144_i | H2O + fatty aldehyde + NAD(+) <-> 2 H(+) + NADH(2-) + a 2,3,4-saturated fatty acid | intracellular | 1.2.1.- | - | -
MNXR61858_i | diphosphate(3-) + AMP + a 2,3,4-saturated fatty acyl CoA <-> CoA + ATP + a 2,3,4-saturated fatty acid | intracellular | 6.2.1.3 | MetaCyc_GI0S_2065_MONOMER or MetaCyc_GI0S_2756_MONOMER | -
MNXR61443_i | H(+) + NADH(2-) + 2-methylacetoacetyl-CoA(4-) <-> 2-methyl-3-hydroxybutyryl-CoA + NAD(+) | intracellular | 1.1.1.178 | - | -
MNXR64201_i | H2O + 2-methylbut-2-enoyl-CoA <-> 2-methyl-3-hydroxybutyryl-CoA | intracellular | 4.2.1.17 | MetaCyc_GI0S_2302_MONOMER or MetaCyc_GI0S_2794_MONOMER or MetaCyc_GI0S_284_MONOMER or MetaCyc_GI0S_2067_MONOMER | -
MNXR62610_i | H(+) + NADH(2-) + 3-oxodecanoyl-CoA <-> (S)-3-hydroxydecanoyl-CoA + NAD(+) | intracellular | 1.1.1.35 | MetaCyc_GI0S_2301_MONOMER or MetaCyc_GI0S_2066_MONOMER | -
MNXR62629_i | H(+) + NADH(2-) + 3-oxohexanoyl-CoA <-> (S)-3-hydroxyhexanoyl-CoA + NAD(+) | intracellular | 1.1.1.35 | MetaCyc_GI0S_2301_MONOMER or MetaCyc_GI0S_2066_MONOMER | -
MNXR21331_i | H(+) + NADH(2-) + 4-hydroxybenzoyl-acetyl-CoA <-> 3-(4-hydroxyphenyl)-3-hydroxy-propionyl-CoA + NAD(+) | intracellular | 1.1.1.35 | MetaCyc_GI0S_2301_MONOMER or MetaCyc_GI0S_2066_MONOMER | -
MNXR21330_i | H2O + 4-coumaroyl-CoA <-> 3-(4-hydroxyphenyl)-3-hydroxy-propionyl-CoA | intracellular | 4.2.1.17 | MetaCyc_GI0S_2302_MONOMER or MetaCyc_GI0S_2794_MONOMER or MetaCyc_GI0S_284_MONOMER or MetaCyc_GI0S_2067_MONOMER | -
MNXR22345_i | H(+) + NADH(2-) + 3-[(3aS,4S,5R,7aS)-5-hydroxy-7a-methyl-1-oxo-octahydro-1H-inden-4-yl]-3-oxopropanoyl-CoA <-> NAD(+) + 3-[(3aS,4S,5R,7aS)-5-hydroxy-7a-methyl-1-oxo-octahydro-1H-inden-4-yl]-3-hydroxypropanoyl-CoA | intracellular | 1.1.1.35 | MetaCyc_GI0S_2301_MONOMER or MetaCyc_GI0S_2066_MONOMER | -
MNXR22344_i | H2O + (2E)-3-[(3aS,4S,5R,7aS)-5-hydroxy-7a-methyl-1-oxo-octahydro-1H-inden-4-yl]prop-2-enoyl-CoA <-> 3-[(3aS,4S,5R,7aS)-5-hydroxy-7a-methyl-1-oxo-octahydro-1H-inden-4-yl]-3-hydroxypropanoyl-CoA | intracellular | 4.2.1.- | - | -
MNXR22324_i | H(+) + NADH(2-) + 3,22-dioxochol-4-en-24-oyl-CoA <-> NAD(+) + 22-hydroxy-3-oxochol-4-en-24-oyl-CoA | intracellular | 1.1.1.35 | MetaCyc_GI0S_2301_MONOMER or MetaCyc_GI0S_2066_MONOMER | -
MNXR61444_i | H(+) + NADH(2-) + 3-oxo-fatty acyl-CoA(4-) <-> a (3S)-3-hydroxyacyl-CoA + NAD(+) | intracellular | 1.1.1.211, 1.1.1.35 | MetaCyc_GI0S_2301_MONOMER or MetaCyc_GI0S_2066_MONOMER | -
MNXR20333_i | H2O + a trans-2-enoyl-CoA <-> a (3S)-3-hydroxyacyl-CoA | intracellular | 4.2.1.17, 4.2.1.74 | MetaCyc_GI0S_2302_MONOMER or MetaCyc_GI0S_2794_MONOMER or MetaCyc_GI0S_284_MONOMER or MetaCyc_GI0S_2067_MONOMER | -
MNXR20609_i | a (3R)-3-hydroxyacyl-CoA <-> a (3S)-3-hydroxyacyl-CoA | intracellular | 5.1.2.3 | - | -
MNXR22320_i | H(+) + NADH(2-) + 3,24-dioxocholest-4-en-26-oyl-CoA <-> NAD(+) + 24-hydroxy-3-oxocholest-4-en-26-oyl-CoA | intracellular | 1.1.1.35 | MetaCyc_GI0S_2301_MONOMER or MetaCyc_GI0S_2066_MONOMER | -
RXN0-7024 | (-)-ureidoglycolate + NAD(+) <-> oxalurate + NADH(2-) + H(+) | intracellular | - | MetaCyc_GI0S_1797_MONOMER | -
MNXR56309_i: NADH:acceptor oxidoreductase | H(+) + NADH(2-) + an oxidized electron acceptor <-> AH2 + NAD(+) | intracellular | 1.6.99.3, 1.6.99.5 | MetaCyc_GI0S_1770_MONOMER or MetaCyc_GI0S_1772_MONOMER or MetaCyc_GI0S_1773_MONOMER or MetaCyc_GI0S_1774_MONOMER or MetaCyc_GI0S_1776_MONOMER or MetaCyc_GI0S_1983_MONOMER or MetaCyc_GI0S_1771_MONOMER or MetaCyc_GI0S_1457_MONOMER or MetaCyc_GI0S_1769_MONOMER or MetaCyc_GI0S_1775_MONOMER | -
MNXR63485_i | AH2 + poly(sulfide) macromolecule <-> poly(sulfide) macromolecule + hydrogen sulfide + an oxidized electron acceptor | intracellular | 1.97.1.3 | MetaCyc_GI0S_2027_MONOMER or MetaCyc_GI0S_1114_MONOMER | -
MNXR37787_i | H(+) + poly(sulfide) macromolecule <-> elemental sulfur + hydrogen sulfide | intracellular | - | - | -
MNXR63457_i | 2 H(+) + 2 a reduced c-type cytochrome + elemental sulfur <-> 2 ferricytochrome c + hydrogen sulfide | intracellular | 1.8.2.3 | MetaCyc_GI0S_1114_MONOMER | -
MNXR63083_i | 3 H(+) + a reduced c-type cytochrome + nitric oxide <-> ferricytochrome c + hydroxylamine | intracellular | 1.7.2.- | - | -
MNXR62051_i | H2O + nitric oxide + ferricytochrome c <-> 2 H(+) + nitrite + a reduced c-type cytochrome | intracellular | 1.7.2.1 | - | -
MNXR62050_i | H2O + 2 ferricytochrome c + dinitrogen oxide <-> 2 H(+) + 2 a reduced c-type cytochrome + 2 nitric oxide | intracellular | 1.7.2.5 | - | -
MNXR61449_i | 2 a reduced c-type cytochrome + L-glutamine residue <-> an ubiquinol + 2 ferricytochrome c | intracellular | 1.10.2.2 | - | -
MNXR64189_i | succinate(2-) + L-glutamine residue <-> an ubiquinol + fumarate(2-) | intracellular | 1.3.5.1 | MetaCyc_GI0S_329_MONOMER or MetaCyc_GI0S_330_MONOMER or MetaCyc_GI0S_331_MONOMER | -
MNXR62271_i | ethanol + L-glutamine residue <-> an ubiquinol + acetaldehyde | intracellular | 1.1.5.5 | MetaCyc_GI0S_1929_MONOMER | -
MNXR63900_i | L-glutamine residue + sn-glycerol 3-phosphate(2-) <-> an ubiquinol + glycerone phosphate | intracellular | 1.1.5.3 | - | -
MNXR63912_i | H(+) + NADH(2-) + L-glutamine residue <-> an ubiquinol + NAD(+) | intracellular | 1.6.5.3, 1.6.5.9 | MetaCyc_GI0S_1770_MONOMER or MetaCyc_GI0S_1772_MONOMER or MetaCyc_GI0S_1773_MONOMER or MetaCyc_GI0S_1774_MONOMER or MetaCyc_GI0S_1776_MONOMER | -
MNXR63948_i | (S)-dihydroorotate + L-glutamine residue <-> an ubiquinol + orotate | intracellular | 1.3.5.2, 1.3.99.11 | MetaCyc_GI0S_2590_MONOMER | -
MNXR63984_i | H(+) + an ubiquinol + (S)-1-pyrroline-5-carboxylate <-> L-proline + L-glutamine residue | intracellular | - | MetaCyc_GI0S_2566_MONOMER | -